Aminoacyl-tRNA biosynthesis - Lactococcus lactis subsp. cremoris NZ9000
KEGG pathway lln00970
Organism: Lactococcus lactis subsp. cremoris NZ9000 (Prokaryotes > Bacteria > Bacilli > Lactococcus)
Genes are placed on KEGG's reference pathway by orthology. The organism may not use every step.
Class: Genetic Information Processing > Translation

Reactions
* L-Tyrosine => L-Tyrosyl-tRNA(Tyr). ATP + L-Tyrosine + tRNA(Tyr) <=> AMP + Diphosphate + L-Tyrosyl-tRNA(Tyr) (R02918, EC 6.1.1.1). Catalysed by tyrosyl-tRNA synthetase: LLNZ_02095.
* L-Alanine => L-Alanyl-tRNA. ATP + L-Alanine + tRNA(Ala) <=> AMP + Diphosphate + L-Alanyl-tRNA (R03038, EC 6.1.1.7). Catalysed by alanyl-tRNA synthetase: alaS (LLNZ_09815).
* L-Arginine => L-Arginyl-tRNA(Arg). ATP + L-Arginine + tRNA(Arg) <=> AMP + Diphosphate + L-Arginyl-tRNA(Arg) (R03646, EC 6.1.1.19). Catalysed by arginyl-tRNA synthetase: argS (LLNZ_11950).
* L-Asparagine => L-Asparaginyl-tRNA(Asn). ATP + L-Asparagine + tRNA(Asn) <=> AMP + Diphosphate + L-Asparaginyl-tRNA(Asn) (R03648, EC 6.1.1.22). Catalysed by asparaginyl-tRNA synthetase: asnC (LLNZ_10395).
* L-Asparaginyl-tRNA(Asn) => L-Aspartyl-tRNA(Asn). L-Asparaginyl-tRNA(Asn) + L-Glutamate + Orthophosphate + ADP <=> L-Aspartyl-tRNA(Asn) + L-Glutamine + ATP + H2O (R04212, EC 6.3.5.6). Catalysed by aspartyl-tRNA(Asn)/glutamyl-tRNA(Gln) amidotransferase subunit A: gatA (LLNZ_00920); aspartyl-tRNA(Asn)/glutamyl-tRNA(Gln) amidotransferase subunit B: gatB (LLNZ_00925); aspartyl-tRNA(Asn)/glutamyl-tRNA(Gln) amidotransferase subunit C: gatC (LLNZ_00915).
* L-Cysteine => L-Cysteinyl-tRNA(Cys). ATP + L-Cysteine + tRNA(Cys) <=> AMP + Diphosphate + L-Cysteinyl-tRNA(Cys) (R03650, EC 6.1.1.16). Catalysed by cysteinyl-tRNA synthetase: cysS (LLNZ_10510).
* L-Glutamate => L-Glutamyl-tRNA(Gln). ATP + L-Glutamate + tRNA(Gln) <=> AMP + Diphosphate + L-Glutamyl-tRNA(Gln) (R03651, EC 6.1.1.24). Catalysed by nondiscriminating glutamyl-tRNA synthetase: gltX (LLNZ_12045).
* Glutaminyl-tRNA => L-Glutamyl-tRNA(Gln). Glutaminyl-tRNA + L-Glutamate + Orthophosphate + ADP <=> L-Glutamyl-tRNA(Gln) + L-Glutamine + ATP + H2O (R03905, EC 6.3.5.7). Catalysed by aspartyl-tRNA(Asn)/glutamyl-tRNA(Gln) amidotransferase subunit A: gatA; aspartyl-tRNA(Asn)/glutamyl-tRNA(Gln) amidotransferase subunit B: gatB; aspartyl-tRNA(Asn)/glutamyl-tRNA(Gln) amidotransferase subunit C: gatC.
* Glycine => Glycyl-tRNA(Gly). ATP + Glycine + tRNA(Gly) <=> AMP + Diphosphate + Glycyl-tRNA(Gly) (R03654, EC 6.1.1.14). Catalysed by glycyl-tRNA synthetase alpha chain: glyQ (LLNZ_07610); glycyl-tRNA synthetase beta chain: glyS (LLNZ_07605).
* L-Histidine => L-Histidyl-tRNA(His). ATP + L-Histidine + tRNA(His) <=> AMP + Diphosphate + L-Histidyl-tRNA(His) (R03655, EC 6.1.1.21). Catalysed by histidyl-tRNA synthetase: hisS (LLNZ_11435).
* L-Isoleucine => L-Isoleucyl-tRNA(Ile). ATP + L-Isoleucine + tRNA(Ile) <=> AMP + Diphosphate + L-Isoleucyl-tRNA(Ile) (R03656, EC 6.1.1.5). Catalysed by isoleucyl-tRNA synthetase: ileS (LLNZ_10575).
* L-Leucine => L-Leucyl-tRNA. ATP + L-Leucine + tRNA(Leu) <=> AMP + Diphosphate + L-Leucyl-tRNA (R03657, EC 6.1.1.4). Catalysed by leucyl-tRNA synthetase: leuS (LLNZ_08995).
* L-Lysine => L-Lysyl-tRNA. ATP + L-Lysine + tRNA(Lys) <=> AMP + Diphosphate + L-Lysyl-tRNA (R03658, EC 6.1.1.6). Catalysed by lysyl-tRNA synthetase, class II: lysS (LLNZ_02030).
* L-Methionine => L-Methionyl-tRNA. ATP + L-Methionine + tRNA(Met) <=> AMP + Diphosphate + L-Methionyl-tRNA (R03659, EC 6.1.1.10). Catalysed by methionyl-tRNA synthetase: LLNZ_09110.
* L-Methionyl-tRNA + 10-Formyltetrahydrofolate <=> Tetrahydrofolate + N-Formylmethionyl-tRNA (R03940, EC 2.1.2.9). Catalysed by methionyl-tRNA formyltransferase: fmt (LLNZ_11075).
* L-Phenylalanine => L-Phenylalanyl-tRNA(Phe). ATP + L-Phenylalanine + tRNA(Phe) <=> AMP + Diphosphate + L-Phenylalanyl-tRNA(Phe) (R03660, EC 6.1.1.20). Catalysed by phenylalanyl-tRNA synthetase alpha chain: pheS (LLNZ_11335); phenylalanyl-tRNA synthetase beta chain: pheT (LLNZ_11330).
* L-Proline => L-Prolyl-tRNA(Pro). ATP + L-Proline + tRNA(Pro) <=> AMP + Diphosphate + L-Prolyl-tRNA(Pro) (R03661, EC 6.1.1.15). Catalysed by prolyl-tRNA synthetase: LLNZ_12470.
* L-Serine => L-Seryl-tRNA(Ser). ATP + L-Serine + tRNA(Ser) <=> AMP + Diphosphate + L-Seryl-tRNA(Ser) (R03662, EC 6.1.1.11). Catalysed by seryl-tRNA synthetase: LLNZ_03765.
* L-Threonine => L-Threonyl-tRNA(Thr). ATP + L-Threonine + tRNA(Thr) <=> AMP + Diphosphate + L-Threonyl-tRNA(Thr) (R03663, EC 6.1.1.3). Catalysed by threonyl-tRNA synthetase: thrS (LLNZ_11200).
* L-Tryptophan => L-Tryptophanyl-tRNA(Trp). ATP + L-Tryptophan + tRNA(Trp) <=> AMP + Diphosphate + L-Tryptophanyl-tRNA(Trp) (R03664, EC 6.1.1.2). Catalysed by tryptophanyl-tRNA synthetase: LLNZ_00390.
* L-Valine => L-Valyl-tRNA(Val). ATP + L-Valine + tRNA(Val) <=> AMP + Diphosphate + L-Valyl-tRNA(Val) (R03665, EC 6.1.1.9). Catalysed by valyl-tRNA synthetase: valS (LLNZ_12695).
* L-Aspartate => L-Aspartyl-tRNA(Asp). tRNA(Asp) + L-Aspartate + ATP <=> L-Aspartyl-tRNA(Asp) + Diphosphate + AMP (R05577, EC 6.1.1.12). Catalysed by aspartyl-tRNA synthetase: aspS (LLNZ_11425).
* L-Glutamate => L-Glutamyl-tRNA(Glu). tRNA(Glu) + L-Glutamate + ATP <=> L-Glutamyl-tRNA(Glu) + Diphosphate + AMP (R05578, EC 6.1.1.24). Catalysed by nondiscriminating glutamyl-tRNA synthetase: gltX.
* L-Serine => L-Seryl-tRNA(Sec). ATP + L-Serine + tRNA(Sec) <=> AMP + Diphosphate + L-Seryl-tRNA(Sec) (R08218, EC 6.1.1.11). Catalysed by seryl-tRNA synthetase: LLNZ_03765.

Other genes on the map
* LLNZ_t13291: tRNA-Ala [K14218]
* LLNZ_t13379: tRNA-Ala [K14218]
* LLNZ_t13357: tRNA-Ala [K14218]
* LLNZ_t13363: tRNA-Ala [K14218]
* LLNZ_t13385: tRNA-Ala [K14218]
* LLNZ_t13361: tRNA-Ala [K14218]
* LLNZ_t13289: tRNA-Arg [K14219]
* LLNZ_t13325: tRNA-Arg [K14219]
* LLNZ_t13283: tRNA-Arg [K14219]
* LLNZ_t13305: tRNA-Arg [K14219]
* LLNZ_t13321: tRNA-Arg [K14219]
* LLNZ_t13269: tRNA-Asn [K14220]
* LLNZ_t13381: tRNA-Asn [K14220]
* LLNZ_t13295: tRNA-Asp [K14221]
* LLNZ_t13353: tRNA-Asp [K14221]
* LLNZ_t13287: tRNA-Cys [K14222]
* LLNZ_t13327: tRNA-Gln [K14223]
* LLNZ_t13369: tRNA-Gln [K14223]
* LLNZ_t13257: tRNA-Glu [K14224]
* LLNZ_t13383: tRNA-Glu [K14224]
* LLNZ_t13303: tRNA-Gly [K14225]
* LLNZ_t13345: tRNA-Gly [K14225]
* LLNZ_t13265: tRNA-Gly [K14225]
* LLNZ_t13315: tRNA-Gly [K14225]
* LLNZ_t13371: tRNA-His [K14226]
* LLNZ_t13267: tRNA-Ile [K14227]
* LLNZ_t13317: tRNA-Ile [K14227]
* LLNZ_t13367: tRNA-Leu [K14228]
* LLNZ_t13273: tRNA-Leu [K14228]
* LLNZ_t13279: tRNA-Leu [K14228]
* LLNZ_t13299: tRNA-Leu [K14228]
* LLNZ_t13349: tRNA-Leu [K14228]
* LLNZ_t13343: tRNA-Leu [K14228]
* LLNZ_t13365: tRNA-Leu [K14228]
* LLNZ_t13341: tRNA-Lys [K14229]
* LLNZ_t13297: tRNA-Lys [K14229]
* LLNZ_t13351: tRNA-Lys [K14229]
* LLNZ_t13323: tRNA-Lys [K14229]
* LLNZ_t13271: tRNA-Lys [K14229]
* LLNZ_t13335: tRNA-Met [K14230]
* LLNZ_t13309: tRNA-Met [K14230]
* LLNZ_t13333: tRNA-OTHER [K14230]
* LLNZ_t13261: tRNA-Met [K14230]
* LLNZ_t13337: tRNA-Met [K14230]
* LLNZ_t13311: tRNA-Met [K14230]
* LLNZ_t13263: tRNA-Phe [K14231]
* LLNZ_t13313: tRNA-Phe [K14231]
* LLNZ_t13285: tRNA-Pro [K14232]
* LLNZ_t13307: tRNA-Pro [K14232]
* LLNZ_t13259: tRNA-Ser [K14233]
* LLNZ_t13331: tRNA-Ser [K14233]
* LLNZ_t13275: tRNA-Ser [K14233]
* LLNZ_t13281: tRNA-Ser [K14233]
* LLNZ_t13319: tRNA-Ser [K14233]
* LLNZ_t13301: tRNA-Thr [K14234]
* LLNZ_t13347: tRNA-Thr [K14234]
* LLNZ_t13277: tRNA-Thr [K14234]
* LLNZ_t13359: tRNA-Thr [K14234]
* LLNZ_t13373: tRNA-Trp [K14235]
* LLNZ_t13375: tRNA-Tyr [K14236]
* LLNZ_t13293: tRNA-Val [K14237]
* LLNZ_t13355: tRNA-Val [K14237]
* LLNZ_t13377: tRNA-Val [K14237]
